Glycerophospholipid metabolism in Enterococcus faecalis 7430275 3
Subsystem of AGORA2 Enterococcus faecalis 7430275 3, a genome-scale metabolic model of Enterococcus faecalis 7430275 3, version 2.01. It holds 156 reactions and 21 genes.

- 14-methyl-hexa-decanoyl-ACP + CoA <=> acyl carrier protein + fa12coa,Anteiso-C17:0 CoA Anteisoheptadecanoyl-CoA in the cytosol. 14-methyl-hexa-decanoyl-ACP[acyl-carrier-protein] transferase (EC 2.3.1.180), encoded by QA5_RS03415.
- 2-methylbutanoyl-CoA(4-) + acyl carrier protein <=> 2-methylbutanoyl-ACP,2-methylbutyryl-ACP + CoA in the cytosol. 2-methylbutanoyl-CoA[acyl-carrier-protein] transferase (EC 2.3.1.180), encoded by QA5_RS03415.
- 12-methyl-tetra-decanoyl-ACP + CoA <=> acyl carrier protein + fa4coa,Anteiso-C15:0 CoA Anteisopentadecanoyl-CoA in the cytosol. 12-methyl-tetra-decanoyl-ACP[acyl-carrier-protein] transferase (EC 2.3.1.180), encoded by QA5_RS03415.
- acyl carrier protein + isobutyryl-CoA(4-) <=> 2-methylpropionyl-ACP,isobutyryl-ACP + CoA in the cytosol. 2-methylpropionyl-CoA[acyl-carrier-protein] transferase (EC 2.3.1.180), encoded by QA5_RS03415.
- 14-methyl-pentadecanoyl-ACP + CoA <=> acyl carrier protein + fa6coa,Iso-C16:0 CoA Isohexadecanoyl-CoA in the cytosol. 14-methyl-pentadecanoyl-ACP[acyl-carrier-protein] transferase (EC 2.3.1.180), encoded by QA5_RS03415.
- 15-methyl-hexa-decanoyl-ACP + CoA <=> acyl carrier protein + fa11coa, Iso-C17:0 CoA Isoheptadecanoyl-CoA in the cytosol. 15-methyl-hexa-decanoyl-ACP[acyl-carrier-protein] transferase (EC 2.3.1.180), encoded by QA5_RS03415.
- 13-methyl-tetra-decanoyl-ACP + CoA <=> acyl carrier protein + fa3coa,Iso-C15:0 CoA Isopentadecanoyl-CoA in the cytosol. 13-methyl-tetra-decanoyl-ACP[acyl-carrier-protein] transferase (EC 2.3.1.180), encoded by QA5_RS03415.
- 12-methyl-tridecanoyl-ACP + CoA <=> acyl carrier protein + fa1coa,Iso-C14:0 CoA Isotetradecanoyl-CoA in the cytosol. 12-methyl-tridecanoyl-ACP[acyl-carrier-protein] transferase (EC 2.3.1.180), encoded by QA5_RS03415.
- acyl carrier protein + Isovaleryl-CoA <=> 3-methylbutanoyl-ACP,isovaleryl-ACP + CoA in the cytosol. 3-methylbutanoyl-CoA[acyl-carrier-protein] transferase (EC 2.3.1.180), encoded by QA5_RS03415.
- CoA + Palmitoyl-ACP (n-C16:0ACP) <=> acyl carrier protein + Palmitoyl-CoA (n-C16:0CoA) in the cytosol. hexadecanoyl-ACP[acyl-carrier-protein] transferase (EC 2.3.1.180), encoded by QA5_RS03415.
- CoA + Octadecanoyl-ACP (n-C18:0ACP) <=> acyl carrier protein + Stearoyl-CoA (n-C18:0CoA) in the cytosol. stearyl-ACP[acyl-carrier-protein] transferase (EC 2.3.1.180), encoded by QA5_RS03415.
- CoA + Myristoyl-ACP (n-C14:0ACP) <=> acyl carrier protein + Tetradecanoyl-CoA (n-C14:0CoA) in the cytosol. tetradecanoyl-ACP[acyl-carrier-protein] transferase (EC 2.3.1.180), encoded by QA5_RS03415.
- 1-tetradecanoyl-sn-glycerol 3-phosphate + Tetradecanoyl-CoA (n-C14:0CoA) => CoA + 1,2-ditetradecanoyl-sn-glycerol 3-phosphate in the cytosol. myristoyl-1-acylglycerol-3-phosphate O-acyltransferase (EC 2.3.1.51), encoded by QA5_RS04040.
- CTP + H+ + 1,2-ditetradecanoyl-sn-glycerol 3-phosphate => CDP-1,2-ditetradecanoylglycerol + Diphosphate in the cytosol. CDP-diacylglycerol synthetase (n-C14:0) (EC 2.7.7.41), encoded by QA5_RS04800.
- CDP-1,2-ditetradecanoylglycerol + Glycerol 3-phosphate => CMP + H+ + Phosphatidylglycerophosphate (ditetradecanoyl, n-C14:0) in the cytosol. Phosphatidylglycerol synthase (n-C14:0) (EC 2.7.8.5), encoded by QA5_RS15095.
- 1-octadecanoyl-sn-glycerol 3-phosphate + Stearoyl-CoA (n-C18:0CoA) => CoA + 1,2-dioctadecanoyl-sn-glycerol 3-phosphate in the cytosol. stearoyl-1-acylglycerol-3-phosphate O-acyltransferase (EC 2.3.1.51), encoded by QA5_RS04040.
- CTP + H+ + 1,2-dioctadecanoyl-sn-glycerol 3-phosphate => CDP-1,2-dioctadecanoylglycerol + Diphosphate in the cytosol. CDP-diacylglycerol synthetase (n-C18:0) (EC 2.7.7.41), encoded by QA5_RS04800.
- CDP-1,2-dioctadecanoylglycerol + Glycerol 3-phosphate => CMP + H+ + Phosphatidylglycerophosphate (dioctadecanoyl, n-C18:0) in the cytosol. Phosphatidylglycerol synthase (n-C18:0) (EC 2.7.8.5), encoded by QA5_RS15095.
- H2O + Phosphatidylglycerophosphate (dioctadecanoyl, n-C18:0) => Phosphatidylglycerol (dioctadecanoyl, n-C18:0) + phosphate in the cytosol. phosphatidylglycerol phosphate phosphatase (n-C18:0) (EC 3.1.3.27), no gene assigned.
- 2 Phosphatidylglycerol (dioctadecanoyl, n-C18:0) <=> cardiolipin (tetraoctadecanoyl, n-C18:0) + Glycerol in the cytosol. stearoyl-cardiolipin synthase (EC 2.7.8.-), encoded by QA5_RS12885 or QA5_RS08330.
- 2 Phosphatidylglycerol (ditetradecanoyl, n-C14:0) <=> cardiolipin (tetratetradecanoyl, n-C14:0) + Glycerol in the cytosol. myristoyl-cardiolipin synthase (EC 2.7.8.-), encoded by QA5_RS08330 or QA5_RS12885.
- 2 Phosphatidylglycerol (dihexadecanoyl, n-C16:0) <=> cardiolipin (tetrahexadecanoyl, n-C16:0) + Glycerol in the cytosol. palmitoyl-cardiolipin synthase (EC 2.7.8.-), encoded by QA5_RS12885 or QA5_RS08330.
- 2 Phosphatidylglycerol (12-methyl-tetradecanoyl, anteiso-C15) <=> cardiolipin (12-methyl-tetradecanoyl, anteiso-C15) + Glycerol in the cytosol. anteisopentadecanoyl-cardiolipin synthase (EC 2.7.8.-), encoded by QA5_RS12885 or QA5_RS08330.
- 2 Phosphatidylglycerol (14-methyl-hexadecanoyl, anteiso-C17) <=> cardiolipin (14-methyl-hexadecanoyl, anteiso-C17) + Glycerol in the cytosol. anteisoheptadecanoyl-cardiolipin synthase (EC 2.7.8.-), encoded by QA5_RS08330 or QA5_RS12885.
- 2 Phosphatidylglycerol (12-methyltridecanoyl, iso-C14) <=> cardiolipin (12-methyl-tridecanoyl, iso-C14) + Glycerol in the cytosol. isotetradecanoyl-cardiolipin synthase (EC 2.7.8.-), encoded by QA5_RS12885 or QA5_RS08330.
- 2 Phosphatidylglycerol (13-methyltetradecanoyl, iso-C15) <=> cardiolipin (13-methyl-tetradecanoyl, iso-C15) + Glycerol in the cytosol. isopentadecanoyl-cardiolipin synthase (EC 2.7.8.-), encoded by QA5_RS08330 or QA5_RS12885.
- 2 Phosphatidylglycerol (14-methylpentadecanoyl, iso-C16) <=> cardiolipin (14-methyl-pentadecanoyl, iso-C16) + Glycerol in the cytosol. isohexadecanoyl-cardiolipin synthase (EC 2.7.8.-), encoded by QA5_RS08330 or QA5_RS12885.
- 2 Phosphatidylglycerol (15-methyl-hexadecanoyl, iso-C17) <=> cardiolipin (15-methyl-hexadecanoyl, iso-C17) + Glycerol in the cytosol. isoheptadecanoyl-cardiolipin synthase (EC 2.7.8.-), encoded by QA5_RS12885 or QA5_RS08330.
- Glycerol + NAD+ => glycerone + H+ + NADH in the cytosol. Glycerol dehydrogenase (EC 1.1.1.6), encoded by QA5_RS15120 or QA5_RS09210 or QA5_RS11665.
- ATP + Glycerol => ADP + Glycerol 3-phosphate + H+ in the cytosol. Glycerol Kinase (EC 2.7.1.30), encoded by QA5_RS07035.
- Dodecanoyl-ACP (n-C12:0ACP) + Glycerol 3-phosphate => 1-acyl-sn-glycerol 3-phosphate(2-) + acyl carrier protein in the cytosol. glycerol-3-phosphate acyltransferase (C12:0) (EC 2.3.1.15), encoded by unknown gene and QA5_RS15275.
- 1-acyl-sn-glycerol 3-phosphate(2-) + Dodecanoyl-ACP (n-C12:0ACP) => acyl carrier protein + 1,2-didodecanoyl-sn-glycerol 3-phosphate in the cytosol. 1-tetradecanoyl-sn-glycerol 3-phosphate O-acyltransferase (n-C12:0) (EC 2.3.1.51), encoded by QA5_RS04040.
- CTP + H+ + 1,2-didodecanoyl-sn-glycerol 3-phosphate => CDP-1,2-didodecanoylglycerol + Diphosphate in the cytosol. CDP-diacylglycerol synthetase (n-C12:0) (EC 2.7.7.41), encoded by QA5_RS04800.
- CDP-1,2-didodecanoylglycerol + Glycerol 3-phosphate => CMP + H+ + Phosphatidylglycerophosphate (didodecanoyl, n-C12:0) in the cytosol. Phosphatidylglycerol synthase (n-C12:0) (EC 2.7.8.5), encoded by QA5_RS15095.
- 1-acyl-sn-glycerol 3-phosphate(2-) + H2O => laurate + Glycerol 3-phosphate + H+ in the cytosol. Lysophospholipase L1 (2-acylglycerophosphotidate, n-C12:0) (EC 3.1.1.5), encoded by QA5_RS16740.
- Glycerol 3-phosphate + Myristoyl-ACP (n-C14:0ACP) => 1-tetradecanoyl-sn-glycerol 3-phosphate + acyl carrier protein in the cytosol. glycerol-3-phosphate acyltransferase (C14:0) (EC 2.3.1.15), encoded by QA5_RS15275 and unknown gene.
- 1-tetradecanoyl-sn-glycerol 3-phosphate + Myristoyl-ACP (n-C14:0ACP) => acyl carrier protein + 1,2-ditetradecanoyl-sn-glycerol 3-phosphate in the cytosol. 1-tetradecanoyl-sn-glycerol 3-phosphate O-acyltransferase (n-C14:0) (EC 2.3.1.51), encoded by QA5_RS04040.
- 1-tetradecanoyl-sn-glycerol 3-phosphate + H2O => Glycerol 3-phosphate + H+ + tetradecanoate (n-C14:0) in the cytosol. Lysophospholipase L1 (2-acylglycerophosphotidate, n-C14:0) (EC 3.1.1.5), encoded by QA5_RS16740.
- Glycerol 3-phosphate + cis-tetradec-7-enoyl-[acyl-carrier protein] (n-C14:1) => 1-tetradec-7-enoyl-sn-glycerol 3-phosphate + acyl carrier protein in the cytosol. glycerol-3-phosphate acyltransferase (C14:1) (EC 2.3.1.15), encoded by unknown gene and QA5_RS15275.
- 1-tetradec-7-enoyl-sn-glycerol 3-phosphate + cis-tetradec-7-enoyl-[acyl-carrier protein] (n-C14:1) => acyl carrier protein + 1,2-ditetradec-7-enoyl-sn-glycerol 3-phosphate in the cytosol. 1-tetradec-7-enoyl-sn-glycerol 3-phosphate O-acyltransferase (n-C14:1) (EC 2.3.1.51), encoded by QA5_RS04040.
- CTP + H+ + 1,2-ditetradec-7-enoyl-sn-glycerol 3-phosphate => CDP-1,2-ditetradec-7-enoylglycerol + Diphosphate in the cytosol. CDP-diacylglycerol synthetase (n-C14:1) (EC 2.7.7.41), encoded by QA5_RS04800.
- CDP-1,2-ditetradec-7-enoylglycerol + Glycerol 3-phosphate => CMP + H+ + Phosphatidylglycerophosphate (ditetradec-7-enoyl, n-C14:1) in the cytosol. Phosphatidylglycerol synthase (n-C14:1) (EC 2.7.8.5), encoded by QA5_RS15095.
- 1-tetradec-7-enoyl-sn-glycerol 3-phosphate + H2O => Glycerol 3-phosphate + H+ + tetradecenoate (n-C14:1) in the cytosol. Lysophospholipase L1 (2-acylglycerophosphotidate, n-C14:1) (EC 3.1.1.5), encoded by QA5_RS16740.
- Glycerol 3-phosphate + Palmitoyl-ACP (n-C16:0ACP) => 1-hexadecanoyl-sn-glycerol 3-phosphate + acyl carrier protein in the cytosol. glycerol-3-phosphate acyltransferase (C16:0) (EC 2.3.1.15), encoded by unknown gene and QA5_RS15275.
- 1-hexadecanoyl-sn-glycerol 3-phosphate + Palmitoyl-CoA (n-C16:0CoA) => CoA + 1,2-dihexadecanoyl-sn-glycerol 3-phosphate in the cytosol. palmitoyl-1-acylglycerol-3-phosphate O-acyltransferase (EC 2.3.1.51), encoded by QA5_RS04040.
- CTP + H+ + 1,2-dihexadecanoyl-sn-glycerol 3-phosphate => CDP-1,2-dihexadecanoylglycerol + Diphosphate in the cytosol. CDP-diacylglycerol synthetase (n-C16:0) (EC 2.7.7.41), encoded by QA5_RS04800.
- CDP-1,2-dihexadecanoylglycerol + Glycerol 3-phosphate => CMP + H+ + Phosphatidylglycerophosphate (dihexadecanoyl, n-C16:0) in the cytosol. Phosphatidylglycerol synthase (n-C16:0) (EC 2.7.8.5), encoded by QA5_RS15095.
- 1-hexadecanoyl-sn-glycerol 3-phosphate + Palmitoyl-ACP (n-C16:0ACP) => acyl carrier protein + 1,2-dihexadecanoyl-sn-glycerol 3-phosphate in the cytosol. 1-hexadecanoyl-sn-glycerol 3-phosphate O-acyltransferase (n-C16:0) (EC 2.3.1.51), encoded by QA5_RS04040.
- 1-hexadecanoyl-sn-glycerol 3-phosphate + H2O => Glycerol 3-phosphate + H+ + Hexadecanoate (n-C16:0) in the cytosol. Lysophospholipase L1 (2-acylglycerophosphotidate, n-C16:0) (EC 3.1.1.5), encoded by QA5_RS16740.
- Glycerol 3-phosphate + cis-hexadec-9-enoyl-[acyl-carrier protein] (n-C16:1) => 1-hexadec-9-enoyl-sn-glycerol 3-phosphate + acyl carrier protein in the cytosol. glycerol-3-phosphate acyltransferase (C16:1) (EC 2.3.1.15), encoded by unknown gene and QA5_RS15275.
- 1-hexadec-9-enoyl-sn-glycerol 3-phosphate + cis-hexadec-9-enoyl-[acyl-carrier protein] (n-C16:1) => acyl carrier protein + 1,2-dihexadec-9-enoyl-sn-glycerol 3-phosphate in the cytosol. 1-hexadec-7-enoyl-sn-glycerol 3-phosphate O-acyltransferase (n-C16:1) (EC 2.3.1.51), encoded by QA5_RS04040.
- CTP + H+ + 1,2-dihexadec-9-enoyl-sn-glycerol 3-phosphate => CDP-1,2-dihexadec-9-enoylglycerol + Diphosphate in the cytosol. CDP-diacylglycerol synthetase (n-C16:1) (EC 2.7.7.41), encoded by QA5_RS04800.
- CDP-1,2-dihexadec-9-enoylglycerol + Glycerol 3-phosphate => CMP + H+ + Phosphatidylglycerophosphate (dihexadec-9-enoyl, n-C16:1) in the cytosol. Phosphatidylglycerol synthase (n-C16:1) (EC 2.7.8.5), encoded by QA5_RS15095.
- 1-hexadec-9-enoyl-sn-glycerol 3-phosphate + H2O => Glycerol 3-phosphate + H+ + Hexadecenoate (n-C16:1) in the cytosol. Lysophospholipase L1 (2-acylglycerophosphotidate, n-C16:1) (EC 3.1.1.5), encoded by QA5_RS16740.
- Glycerol 3-phosphate + Octadecanoyl-ACP (n-C18:0ACP) => 1-octadecanoyl-sn-glycerol 3-phosphate + acyl carrier protein in the cytosol. glycerol-3-phosphate acyltransferase (C18:0) (EC 2.3.1.15), encoded by unknown gene and QA5_RS15275.
- 1-octadecanoyl-sn-glycerol 3-phosphate + Octadecanoyl-ACP (n-C18:0ACP) => acyl carrier protein + 1,2-dioctadecanoyl-sn-glycerol 3-phosphate in the cytosol. 1-octadecanoyl-sn-glycerol 3-phosphate O-acyltransferase (n-C18:0) (EC 2.3.1.51), encoded by QA5_RS04040.
- H2O + 1,2-dioctadecanoyl-sn-glycerol 3-phosphate => 1,2-Diacyl-sn-glycerol (dioctadecanoyl, n-C18:0) + phosphate in the cytosol. Phosphatidate phosphatase (n-C18:0) (EC 3.1.3.4), no gene assigned.
- 1,2-Diacyl-sn-glycerol (dioctadecanoyl, n-C18:0) + ATP => ADP + H+ + 1,2-dioctadecanoyl-sn-glycerol 3-phosphate in the cytosol. diacylglycerol kinase (n-C18:0) (EC 2.7.1.107), encoded by QA5_RS05185.
- 1-octadecanoyl-sn-glycerol 3-phosphate + H2O => Glycerol 3-phosphate + H+ + octadecanoate (n-C18:0) in the cytosol. Lysophospholipase L1 (2-acylglycerophosphotidate, n-C18:0) (EC 3.1.1.5), encoded by QA5_RS16740.
- Glycerol 3-phosphate + cis-octadec-11-enoyl-[acyl-carrier protein] (n-C18:1) => 1-octadec-11-enoyl-sn-glycerol 3-phosphate + acyl carrier protein in the cytosol. glycerol-3-phosphate acyltransferase (C18:1) (EC 2.3.1.15), encoded by QA5_RS15275 and unknown gene.
- 1-octadec-11-enoyl-sn-glycerol 3-phosphate + cis-octadec-11-enoyl-[acyl-carrier protein] (n-C18:1) => acyl carrier protein + 1,2-dioctadec-11-enoyl-sn-glycerol 3-phosphate in the cytosol. 1-octadec-7-enoyl-sn-glycerol 3-phosphate O-acyltransferase (n-C18:1) (EC 2.3.1.51), encoded by QA5_RS04040.
- CTP + H+ + 1,2-dioctadec-11-enoyl-sn-glycerol 3-phosphate => CDP-1,2-dioctadec-11-enoylglycerol + Diphosphate in the cytosol. CDP-diacylglycerol synthetase (n-C18:1) (EC 2.7.7.41), encoded by QA5_RS04800.
- CDP-1,2-dioctadec-11-enoylglycerol + Glycerol 3-phosphate => CMP + H+ + Phosphatidylglycerophosphate (dioctadec-11-enoyl, n-C18:1) in the cytosol. Phosphatidylglycerol synthase (n-C18:1) (EC 2.7.8.5), encoded by QA5_RS15095.
- 1-octadec-11-enoyl-sn-glycerol 3-phosphate + H2O => Glycerol 3-phosphate + H+ + octadecenoate (n-C18:1) in the cytosol. Lysophospholipase L1 (2-acylglycerophosphotidate, n-C18:1) (EC 3.1.1.5), encoded by QA5_RS16740.
- fa4coa,Anteiso-C15:0 CoA Anteisopentadecanoyl-CoA + Glycerol 3-phosphate + H+ => 1-anteisopentadecanoyl-sn-glycerol 3-phosphate (12-methyl-tetradecanoyl, anteiso-C15) + CoA in the cytosol. anteisopentadecanoyl-glycerol-3-phosphate O-acyltransferase (EC 2.3.1.15), encoded by QA5_RS15275 and unknown gene.
- 1-anteisopentadecanoyl-sn-glycerol 3-phosphate (12-methyl-tetradecanoyl, anteiso-C15) + fa4coa,Anteiso-C15:0 CoA Anteisopentadecanoyl-CoA => CoA + H+ + 1,2-dianteisopentadecanoyl-sn-glycerol 3-phosphate (12-methyl-tetradecanoyl, anteiso-C15) in the cytosol. anteisopentadecanoyl-1-acylglycerol-3-phosphate O-acyltransferase (EC 2.3.1.51), encoded by QA5_RS04040.
- CTP + H+ + 1,2-dianteisopentadecanoyl-sn-glycerol 3-phosphate (12-methyl-tetradecanoyl, anteiso-C15) => CDP-1,2-dianteisopentadecanoylglycerol (12-methyl-tetradecanoyl, anteiso-C15) + Diphosphate in the cytosol. anteisopentadecanoyl-phosphatidate cytidylyltransferase (EC 2.7.7.41), encoded by QA5_RS04800.
- CDP-1,2-dianteisopentadecanoylglycerol (12-methyl-tetradecanoyl, anteiso-C15) + Glycerol 3-phosphate => CMP + H+ + Phosphatidylglycerophosphate (12-methyl-tetradecanoyl, anteiso-C15) in the cytosol. anteisopentadecanoyl-CDPdiacylglycerolsn-glycerol-3-phosphate 3-phosphatidyltransferase (EC 2.7.8.5), encoded by QA5_RS15095.
- fa12coa,Anteiso-C17:0 CoA Anteisoheptadecanoyl-CoA + Glycerol 3-phosphate => 1-anteisoheptadecanoyl-sn-glycerol 3-phosphate (14-methyl-hexadecanoyl, anteiso-C17) + CoA in the cytosol. anteisoheptadecanoyl-glycerol-3-phosphate O-acyltransferase (EC 2.3.1.15), encoded by unknown gene and QA5_RS15275.
- 1-anteisoheptadecanoyl-sn-glycerol 3-phosphate (14-methyl-hexadecanoyl, anteiso-C17) + fa12coa,Anteiso-C17:0 CoA Anteisoheptadecanoyl-CoA => CoA + 1,2-dianteisoheptadecanoyl-sn-glycerol 3-phosphate (14-methyl-hexadecanoyl, anteiso-C17) in the cytosol. anteisoheptadecanoyl-1-acylglycerol-3-phosphate O-acyltransferase (EC 2.3.1.51), encoded by QA5_RS04040.
- CTP + H+ + 1,2-dianteisoheptadecanoyl-sn-glycerol 3-phosphate (14-methyl-hexadecanoyl, anteiso-C17) => CDP-1,2-dianteisoheptadecanoylglycerol (14-methyl-hexadecanoyl, anteiso-C17) + Diphosphate in the cytosol. anteisoheptadecanoyl-phosphatidate cytidylyltransferase (EC 2.7.7.41), encoded by QA5_RS04800.
- CDP-1,2-dianteisoheptadecanoylglycerol (14-methyl-hexadecanoyl, anteiso-C17) + Glycerol 3-phosphate => CMP + H+ + Phosphatidylglycerophosphate (14-methyl-hexadecanoyl, anteiso-C17) in the cytosol. anteisoheptadecanoyl-CDPdiacylglycerolsn-glycerol-3-phosphate 3-phosphatidyltransferase (EC 2.7.8.5), encoded by QA5_RS15095.
- H2O + Phosphatidylglycerophosphate (14-methyl-hexadecanoyl, anteiso-C17) => Phosphatidylglycerol (14-methyl-hexadecanoyl, anteiso-C17) + phosphate in the cytosol. anteisoheptadecanoyl-Phosphatidylglycerophosphate phosphohydrolase (EC 3.1.3.27), no gene assigned.
- CDP-1,2-dianteisoheptadecanoylglycerol (14-methyl-hexadecanoyl, anteiso-C17) + L-serine => CMP + H+ + Phosphatidylserine (14-methyl-hexadecanoyl, anteiso-C17) in the cytosol. anteisoheptadecanoyl-CDPdiacylglycerol-serine O-phosphatidyltransferase (EC 2.7.8.8), no gene assigned.
- H+ + Phosphatidylserine (14-methyl-hexadecanoyl, anteiso-C17) => CO2 + Phosphatidylethanolamine (14-methyl-hexadecanoyl, anteiso-C17) in the cytosol. anteisoheptadecanoyl-phosphatidylserine decarboxylase (EC 4.1.1.65), no gene assigned.
- H2O + 1,2-dianteisoheptadecanoyl-sn-glycerol 3-phosphate (14-methyl-hexadecanoyl, anteiso-C17) => 1,2-Dianteisoheptadecanoyl-sn-glycerol + phosphate in the cytosol. anteisoheptadecanoyl-phosphatidic acid phosphatase (EC 3.1.3.4), no gene assigned.
- 1,2-Dianteisoheptadecanoyl-sn-glycerol + UDPglucose <=> H+ + Monoglucosyl-1,2 dianteisoheptadecanoylglycerol + UDP in the cytosol. anteisoheptadecanoyl-UDP-glucosyltransferase (monoglucosyl), no gene assigned.
- Monoglucosyl-1,2 dianteisoheptadecanoylglycerol + UDPglucose <=> Diglucosyl-1,2 dianteisoheptadecanoylglycerol + H+ + UDP in the cytosol. anteisoheptadecanoyl-UDP-glucosyltransferase (diglucosyl), no gene assigned.
- 1,2-Dianteisoheptadecanoyl-sn-glycerol + ATP => ADP + H+ + 1,2-dianteisoheptadecanoyl-sn-glycerol 3-phosphate (14-methyl-hexadecanoyl, anteiso-C17) in the cytosol. anteisoheptadecanoyl-Diacylglycerol kinase (EC 2.7.1.107), encoded by QA5_RS05185.
- Glycerol 3-phosphate + H+ + fa1coa,Iso-C14:0 CoA Isotetradecanoyl-CoA => 1-isotetradecanoyl-sn-glycerol 3-phosphate (12-methyl-tridecanoyl, iso-C14) + CoA in the cytosol. isotetradecanoyl-glycerol-3-phosphate O-acyltransferase (EC 2.3.1.15), encoded by QA5_RS15275 and unknown gene.
- 1-isotetradecanoyl-sn-glycerol 3-phosphate (12-methyl-tridecanoyl, iso-C14) + fa1coa,Iso-C14:0 CoA Isotetradecanoyl-CoA => CoA + H+ + 1,2-diisotetradecanoyl-sn-glycerol 3-phosphate (12-methyl-tridecanoyl, iso-C14) in the cytosol. isotetradecanoyl-1-acylglycerol-3-phosphate O-acyltransferase (EC 2.3.1.51), encoded by QA5_RS04040.
- CTP + H+ + 1,2-diisotetradecanoyl-sn-glycerol 3-phosphate (12-methyl-tridecanoyl, iso-C14) => CDP-1,2-diisotetradecanoylglycerol (12-methyl-tridecanoyl, iso-C14) + Diphosphate in the cytosol. isotetradecanoyl-phosphatidate cytidylyltransferase (EC 2.7.7.41), encoded by QA5_RS04800.
- CDP-1,2-diisotetradecanoylglycerol (12-methyl-tridecanoyl, iso-C14) + Glycerol 3-phosphate => CMP + H+ + Phosphatidylglycerophosphate (12-methyltridecanoyl, iso-C14) in the cytosol. isotetradecanoyl-CDPdiacylglycerolsn-glycerol-3-phosphate 3-phosphatidyltransferase (EC 2.7.8.5), encoded by QA5_RS15095.
- Glycerol 3-phosphate + H+ + fa3coa,Iso-C15:0 CoA Isopentadecanoyl-CoA => 1-isopentadecanoyl-sn-glycerol 3-phosphate (13-methyl-tetradecanoyl, iso-C15) + CoA in the cytosol. isopentadecanoyl-glycerol-3-phosphate O-acyltransferase (EC 2.3.1.15), encoded by unknown gene and QA5_RS15275.
- 1-isopentadecanoyl-sn-glycerol 3-phosphate (13-methyl-tetradecanoyl, iso-C15) + fa3coa,Iso-C15:0 CoA Isopentadecanoyl-CoA => CoA + H+ + 1,2-diisopentadecanoyl-sn-glycerol 3-phosphate (13-methyl-tetradecanoyl, iso-C15) in the cytosol. isopentadecanoyl-1-acylglycerol-3-phosphate O-acyltransferase (EC 2.3.1.51), encoded by QA5_RS04040.
- CTP + H+ + 1,2-diisopentadecanoyl-sn-glycerol 3-phosphate (13-methyl-tetradecanoyl, iso-C15) => CDP-1,2-diisopentadecanoylglycerol (13-methyl-tetradecanoyl, iso-C15) + Diphosphate in the cytosol. isopentadecanoyl-phosphatidate cytidylyltransferase (EC 2.7.7.41), encoded by QA5_RS04800.
- CDP-1,2-diisopentadecanoylglycerol (13-methyl-tetradecanoyl, iso-C15) + Glycerol 3-phosphate => CMP + H+ + Phosphatidylglycerophosphate (13-methyltetradecanoyl, iso-C15) in the cytosol. isopentadecanoyl-CDPdiacylglycerolsn-glycerol-3-phosphate 3-phosphatidyltransferase (EC 2.7.8.5), encoded by QA5_RS15095.
- Glycerol 3-phosphate + H+ + fa6coa,Iso-C16:0 CoA Isohexadecanoyl-CoA => 1-isohexadecanoyl-sn-glycerol 3-phosphate (14-methyl-pentadecanoyl, iso-C16) + CoA in the cytosol. isohexadecanoyl-glycerol-3-phosphate O-acyltransferase (EC 2.3.1.15), encoded by QA5_RS15275 and unknown gene.
- 1-isohexadecanoyl-sn-glycerol 3-phosphate (14-methyl-pentadecanoyl, iso-C16) + fa6coa,Iso-C16:0 CoA Isohexadecanoyl-CoA => CoA + H+ + 1,2-diisohexadecanoyl-sn-glycerol 3-phosphate (14-methyl-pentadecanoyl, iso-C16) in the cytosol. isohexadecanoyl-1-acylglycerol-3-phosphate O-acyltransferase (EC 2.3.1.51), encoded by QA5_RS04040.
- CTP + H+ + 1,2-diisohexadecanoyl-sn-glycerol 3-phosphate (14-methyl-pentadecanoyl, iso-C16) => CDP-1,2-diisohexadecanoylglycerol (14-methyl-pentadecanoyl, iso-C16) + Diphosphate in the cytosol. isohexadecanoyl-phosphatidate cytidylyltransferase (EC 2.7.7.41), encoded by QA5_RS04800.
- CDP-1,2-diisohexadecanoylglycerol (14-methyl-pentadecanoyl, iso-C16) + Glycerol 3-phosphate => CMP + H+ + Phosphatidylglycerophosphate (14-methylpentadecanoyl, iso-C16) in the cytosol. isohexadecanoyl-CDPdiacylglycerolsn-glycerol-3-phosphate 3-phosphatidyltransferase (EC 2.7.8.5), encoded by QA5_RS15095.
- Glycerol 3-phosphate + fa11coa, Iso-C17:0 CoA Isoheptadecanoyl-CoA => 1-isoheptadecanoyl-sn-glycerol 3-phosphate (15-methyl-hexadecanoyl, iso-C17) + CoA in the cytosol. isoheptadecanoyl-glycerol-3-phosphate O-acyltransferase (EC 2.3.1.15), encoded by QA5_RS15275 and unknown gene.
- 1-isoheptadecanoyl-sn-glycerol 3-phosphate (15-methyl-hexadecanoyl, iso-C17) + fa11coa, Iso-C17:0 CoA Isoheptadecanoyl-CoA => CoA + 1,2-diisoheptadecanoyl-sn-glycerol 3-phosphate (15-methyl-hexadecanoyl, iso-C17) in the cytosol. isoheptadecanoyl-1-acylglycerol-3-phosphate O-acyltransferase (EC 2.3.1.51), encoded by QA5_RS04040.
- CTP + H+ + 1,2-diisoheptadecanoyl-sn-glycerol 3-phosphate (15-methyl-hexadecanoyl, iso-C17) => CDP-1,2-diisoheptadecanoylglycerol (15-methyl-hexadecanoyl, iso-C17) + Diphosphate in the cytosol. isoheptadecanoyl-phosphatidate cytidylyltransferase (EC 2.7.7.41), encoded by QA5_RS04800.
- CDP-1,2-diisoheptadecanoylglycerol (15-methyl-hexadecanoyl, iso-C17) + Glycerol 3-phosphate => CMP + H+ + Phosphatidylglycerophosphate (15-methyl-hexadecanoyl, iso-C17) in the cytosol. isoheptadecanoyl-CDPdiacylglycerolsn-glycerol-3-phosphate 3-phosphatidyltransferase (EC 2.7.8.5), encoded by QA5_RS15095.
- H2O + Phosphatidylglycerophosphate (15-methyl-hexadecanoyl, iso-C17) => Phosphatidylglycerol (15-methyl-hexadecanoyl, iso-C17) + phosphate in the cytosol. isoheptadecanoyl-Phosphatidylglycerophosphate phosphohydrolase (EC 3.1.3.27), no gene assigned.
- CDP-1,2-diisoheptadecanoylglycerol (15-methyl-hexadecanoyl, iso-C17) + L-serine => CMP + H+ + Phosphatidylserine (15-methyl-hexadecanoyl, iso-C17) in the cytosol. isoheptadecanoyl-CDPdiacylglycerol-serine O-phosphatidyltransferase (EC 2.7.8.8), no gene assigned.
- H+ + Phosphatidylserine (15-methyl-hexadecanoyl, iso-C17) => CO2 + Phosphatidylethanolamine (15-methyl-hexadecanoyl, iso-C17) in the cytosol. isoheptadecanoyl-phosphatidylserine decarboxylase (EC 4.1.1.65), no gene assigned.
- H2O + 1,2-diisoheptadecanoyl-sn-glycerol 3-phosphate (15-methyl-hexadecanoyl, iso-C17) => 1,2-Diisoheptadecanoyl-sn-glycerol + phosphate in the cytosol. isoheptadecanoyl-phosphatidic acid phosphatase (EC 3.1.3.4), no gene assigned.
- 1,2-Diisoheptadecanoyl-sn-glycerol + ATP => ADP + H+ + 1,2-diisoheptadecanoyl-sn-glycerol 3-phosphate (15-methyl-hexadecanoyl, iso-C17) in the cytosol. isoheptadecanoyl-Diacylglycerol kinase (EC 2.7.1.107), encoded by QA5_RS05185.
- CTP + Glycerol 3-phosphate + H+ => CDPglycerol + Diphosphate in the cytosol. glycerol-3-phosphate cytidylyltransferase (EC 2.7.7.39), encoded by QA5_RS10115.
- Glycerol 3-phosphate + NAD+ <=> Dihydroxyacetone phosphate + H+ + NADH in the cytosol. Glycerol-3-Phosphate Dehydrogenase (NAD) (EC 1.1.1.94), encoded by QA5_RS07590.
- Dihydroxyacetone phosphate + H2O => glycerone + phosphate in the cytosol. Alkaline Phosphatase (EC 3.1.3.1), encoded by QA5_RS15895.
- Glycerol 3-phosphate + NADP+ => Dihydroxyacetone phosphate + H+ + NADPH in the cytosol. glycerol-3-phosphate dehydrogenase (NADP) (EC 1.1.1.94), encoded by QA5_RS07590.
- Glycerol 3-phosphate + O2 => Dihydroxyacetone phosphate + Hydrogen peroxide in the cytosol. glycerol 3 phosphate oxidase (EC 1.1.3.21), encoded by QA5_RS07040.
- CDP-1,2-dioctadecanoylglycerol + L-serine => CMP + H+ + phosphatidylserine (dioctadecanoyl, n-C18:0) in the cytosol. Phosphatidylserine syntase (n-C18:0) (EC 2.7.8.8), no gene assigned.
- H+ + phosphatidylserine (dioctadecanoyl, n-C18:0) => CO2 + phosphatidylethanolamine (dioctadecanoyl, n-C18:0) in the cytosol. Phosphatidylserine decarboxylase (n-C18:0) (EC 4.1.1.65), no gene assigned.
- Acetyl-CoA + H2O + 2,3,4,5-Tetrahydrodipicolinate <=> N Acetyl L 2 amino 6 oxopimelate + CoA in the cytosol. apolipoprotein N acyl transferase (EC 2.3.1.-), encoded by 1151205.3.865.peg.
- 1,2-Diacyl-sn-glycerol (didodecanoyl, n-C12:0) + ATP => ADP + H+ + 1,2-didodecanoyl-sn-glycerol 3-phosphate in the cytosol. diacylglycerol kinase (n-C12:0) (EC 2.7.1.107), encoded by QA5_RS05185.
- 1,2-Diacyl-sn-glycerol (ditetradecanoyl, n-C14:0) + ATP => ADP + H+ + 1,2-ditetradecanoyl-sn-glycerol 3-phosphate in the cytosol. diacylglycerol kinase (n-C14:0) (EC 2.7.1.107), encoded by QA5_RS05185.
- 1,2-Diacyl-sn-glycerol (ditetradec-7-enoyl, n-C14:1) + ATP => ADP + H+ + 1,2-ditetradec-7-enoyl-sn-glycerol 3-phosphate in the cytosol. diacylglycerol kinase (n-C14:1) (EC 2.7.1.107), encoded by QA5_RS05185.
- 1,2-Diacyl-sn-glycerol (dihexadecanoyl, n-C16:0) + ATP => ADP + H+ + 1,2-dihexadecanoyl-sn-glycerol 3-phosphate in the cytosol. diacylglycerol kinase (n-C16:0) (EC 2.7.1.107), encoded by QA5_RS05185.
- 1,2-Diacyl-sn-glycerol (dihexadec-9-enoyl, n-C16:1) + ATP => ADP + H+ + 1,2-dihexadec-9-enoyl-sn-glycerol 3-phosphate in the cytosol. diacylglycerol kinase (n-C16:1) (EC 2.7.1.107), encoded by QA5_RS05185.
- 1,2-Diacyl-sn-glycerol (dioctadec-11-enoyl, n-C18:1) + ATP => ADP + H+ + 1,2-dioctadec-11-enoyl-sn-glycerol 3-phosphate in the cytosol. diacylglycerol kinase (n-C18:1) (EC 2.7.1.107), encoded by QA5_RS05185.
- sn-Glycero-3-phosphocholine + H2O => Choline + Glycerol 3-phosphate + H+ in the cytosol. Glycerophosphodiester Phosphodiesterase (Glycerophosphocholine) (EC 3.1.4.2, 3.1.4.46), encoded by QA5_RS12165 or QA5_RS07145 or QA5_RS05905.
- 1,2-Dianteisopentadecanoyl-sn-glycerol + ATP => ADP + H+ + 1,2-dianteisopentadecanoyl-sn-glycerol 3-phosphate (12-methyl-tetradecanoyl, anteiso-C15) in the cytosol. anteisopentadecanoyl-Diacylglycerol kinase (EC 2.7.1.107), encoded by QA5_RS05185.
- 1,2-Diisohexadecanoyl-sn-glycerol + ATP => ADP + H+ + 1,2-diisohexadecanoyl-sn-glycerol 3-phosphate (14-methyl-pentadecanoyl, iso-C16) in the cytosol. isohexadecanoyl-Diacylglycerol kinase (EC 2.7.1.107), encoded by QA5_RS05185.
- 1,2-Diisopentadecanoyl-sn-glycerol + ATP => ADP + H+ + 1,2-diisopentadecanoyl-sn-glycerol 3-phosphate (13-methyl-tetradecanoyl, iso-C15) in the cytosol. isopentadecanoyl-Diacylglycerol kinase (EC 2.7.1.107), encoded by QA5_RS05185.
- 1,2-Diisotetradecanoyl-sn-glycerol + ATP => ADP + H+ + 1,2-diisotetradecanoyl-sn-glycerol 3-phosphate (12-methyl-tridecanoyl, iso-C14) in the cytosol. isotetradecanoyl-Diacylglycerol kinase (EC 2.7.1.107), encoded by QA5_RS05185.
- 1-Acyl-sn-glycero-3-phosphoethanolamine (n-C12:0) + H2O => laurate + sn-Glycero-3-phosphoethanolamine + H+ in the cytosol. Lysophospholipase L1 (2-acylglycerophosphoethanolamine, n-C12:0) (EC 3.1.1.5), encoded by QA5_RS16740.
- sn-Glycero-3-phosphoethanolamine + H2O => Ethanolamine + Glycerol 3-phosphate + H+ in the cytosol. Glycerophosphodiester phosphodiesterase (Glycerophosphoethanolamine) (EC 3.1.4.46), encoded by QA5_RS07145 or QA5_RS05905 or QA5_RS12165.
- 1-Acyl-sn-glycero-3-phosphoethanolamine (n-C14:0) + H2O => sn-Glycero-3-phosphoethanolamine + H+ + tetradecanoate (n-C14:0) in the cytosol. Lysophospholipase L1 (2-acylglycerophosphoethanolamine, n-C14:0) (EC 3.1.1.5), encoded by QA5_RS16740.
- 1-Acyl-sn-glycero-3-phosphoethanolamine (n-C14:1) + H2O => sn-Glycero-3-phosphoethanolamine + H+ + tetradecenoate (n-C14:1) in the cytosol. Lysophospholipase L1 (2-acylglycerophosphoethanolamine, n-C14:1) (EC 3.1.1.5), encoded by QA5_RS16740.
- 1-Acyl-sn-glycero-3-phosphoethanolamine (n-C16:0) + H2O => sn-Glycero-3-phosphoethanolamine + H+ + Hexadecanoate (n-C16:0) in the cytosol. Lysophospholipase L1 (2-acylglycerophosphoethanolamine, n-C16:0) (EC 3.1.1.5), encoded by QA5_RS16740.
- 1-Acyl-sn-glycero-3-phosphoethanolamine (n-C16:1) + H2O => sn-Glycero-3-phosphoethanolamine + H+ + Hexadecenoate (n-C16:1) in the cytosol. Lysophospholipase L1 (2-acylglycerophosphoethanolamine, n-C16:1) (EC 3.1.1.5), encoded by QA5_RS16740.
- 1-Acyl-sn-glycero-3-phosphoethanolamine (n-C18:0) + H2O => sn-Glycero-3-phosphoethanolamine + H+ + octadecanoate (n-C18:0) in the cytosol. Lysophospholipase L1 (2-acylglycerophosphoethanolamine, n-C18:0) (EC 3.1.1.5), encoded by QA5_RS16740.
- 1-Acyl-sn-glycero-3-phosphoethanolamine (n-C18:1) + H2O => sn-Glycero-3-phosphoethanolamine + H+ + octadecenoate (n-C18:1) in the cytosol. Lysophospholipase L1 (2-acylglycerophosphoethanolamine, n-C18:1) (EC 3.1.1.5), encoded by QA5_RS16740.
- 1-Acyl-sn-glycero-3-phosphoglycerol (n-C12:0) + H2O => laurate + Glycerophosphoglycerol + H+ in the cytosol. Lysophospholipase L1 (2-acylglycerophosphoglycerol, n-C12:0) (EC 3.1.1.5), encoded by QA5_RS16740.
- Glycerophosphoglycerol + H2O => Glycerol 3-phosphate + Glycerol + H+ in the cytosol. Glycerophosphodiester phosphodiesterase (Glycerophosphoglycerol) (EC 3.1.4.46), encoded by QA5_RS05905 or QA5_RS07145 or QA5_RS12165.
- 1-Acyl-sn-glycero-3-phosphoglycerol (n-C14:0) + H2O => Glycerophosphoglycerol + H+ + tetradecanoate (n-C14:0) in the cytosol. Lysophospholipase L1 (2-acylglycerophosphoglycerol, n-C14:0) (EC 3.1.1.5), encoded by QA5_RS16740.
- 1-Acyl-sn-glycero-3-phosphoglycerol (n-C14:1) + H2O => Glycerophosphoglycerol + H+ + tetradecenoate (n-C14:1) in the cytosol. Lysophospholipase L1 (2-acylglycerophosphoglycerol, n-C14:1) (EC 3.1.1.5), encoded by QA5_RS16740.
- 1-Acyl-sn-glycero-3-phosphoglycerol (n-C16:0) + H2O => Glycerophosphoglycerol + H+ + Hexadecanoate (n-C16:0) in the cytosol. Lysophospholipase L1 (2-acylglycerophosphoglycerol, n-C16:0) (EC 3.1.1.5), encoded by QA5_RS16740.
- 1-Acyl-sn-glycero-3-phosphoglycerol (n-C16:1) + H2O => Glycerophosphoglycerol + H+ + Hexadecenoate (n-C16:1) in the cytosol. Lysophospholipase L1 (2-acylglycerophosphoglycerol, n-C16:1) (EC 3.1.1.5), encoded by QA5_RS16740.
- 1-Acyl-sn-glycero-3-phosphoglycerol (n-C18:0) + H2O => Glycerophosphoglycerol + H+ + octadecanoate (n-C18:0) in the cytosol. Lysophospholipase L1 (2-acylglycerophosphoglycerol, n-C18:0) (EC 3.1.1.5), encoded by QA5_RS16740.
- 1-Acyl-sn-glycero-3-phosphoglycerol (n-C18:1) + H2O => Glycerophosphoglycerol + H+ + octadecenoate (n-C18:1) in the cytosol. Lysophospholipase L1 (2-acylglycerophosphoglycerol, n-C18:1) (EC 3.1.1.5), encoded by QA5_RS16740.
- 2-dodecanoyl-sn-glycerol 3-phosphate + H2O => laurate + Glycerol 3-phosphate + 2 H+ in the cytosol. Lysophospholipase L2 (2-acylglycerophosphotidate, n-C12:0) (EC 3.1.1.5), encoded by QA5_RS16740.
- 2-tetradecanoyl-sn-glycerol 3-phosphate + H2O => Glycerol 3-phosphate + 2 H+ + tetradecanoate (n-C14:0) in the cytosol. Lysophospholipase L2 (2-acylglycerophosphotidate, n-C14:0) (EC 3.1.1.5), encoded by QA5_RS16740.
- 2-tetradec-7-enoyl-sn-glycerol 3-phosphate + H2O => Glycerol 3-phosphate + 2 H+ + tetradecenoate (n-C14:1) in the cytosol. Lysophospholipase L2 (2-acylglycerophosphotidate, n-C14:1) (EC 3.1.1.5), encoded by QA5_RS16740.
- 2-hexadecanoyl-sn-glycerol 3-phosphate + H2O => Glycerol 3-phosphate + 2 H+ + Hexadecanoate (n-C16:0) in the cytosol. Lysophospholipase L2 (2-acylglycerophosphotidate, n-C16:0) (EC 3.1.1.5), encoded by QA5_RS16740.
- 2-hexadec-9-enoyl-sn-glycerol 3-phosphate + H2O => Glycerol 3-phosphate + 2 H+ + Hexadecenoate (n-C16:1) in the cytosol. Lysophospholipase L2 (2-acylglycerophosphotidate, n-C16:1) (EC 3.1.1.5), encoded by QA5_RS16740.
- 2-octadecanoyl-sn-glycerol 3-phosphate + H2O => Glycerol 3-phosphate + 2 H+ + octadecanoate (n-C18:0) in the cytosol. Lysophospholipase L2 (2-acylglycerophosphotidate, n-C18:0) (EC 3.1.1.5), encoded by QA5_RS16740.
- 2-octadec-11-enoyl-sn-glycerol 3-phosphate + H2O => Glycerol 3-phosphate + 2 H+ + octadecenoate (n-C18:1) in the cytosol. Lysophospholipase L2 (2-acylglycerophosphotidate, n-C18:1) (EC 3.1.1.5), encoded by QA5_RS16740.
- 2-Acyl-sn-glycero-3-phosphoethanolamine (n-C12:0) + H2O => laurate + sn-Glycero-3-phosphoethanolamine + H+ in the cytosol. Lysophospholipase L2 (2-acylglycerophosphoethanolamine, n-C12:0) (EC 3.1.1.5), encoded by QA5_RS16740.
- 2-Acyl-sn-glycero-3-phosphoethanolamine (n-C14:0) + H2O => sn-Glycero-3-phosphoethanolamine + H+ + tetradecanoate (n-C14:0) in the cytosol. Lysophospholipase L2 (2-acylglycerophosphoethanolamine, n-C14:0) (EC 3.1.1.5), encoded by QA5_RS16740.
- 2-Acyl-sn-glycero-3-phosphoethanolamine (n-C14:1) + H2O => sn-Glycero-3-phosphoethanolamine + H+ + tetradecenoate (n-C14:1) in the cytosol. Lysophospholipase L2 (2-acylglycerophosphoethanolamine, n-C14:1) (EC 3.1.1.5), encoded by QA5_RS16740.
- 2-Acyl-sn-glycero-3-phosphoethanolamine (n-C16:0) + H2O => sn-Glycero-3-phosphoethanolamine + H+ + Hexadecanoate (n-C16:0) in the cytosol. Lysophospholipase L2 (2-acylglycerophosphoethanolamine, n-C16:0) (EC 3.1.1.5), encoded by QA5_RS16740.
- 2-Acyl-sn-glycero-3-phosphoethanolamine (n-C16:1) + H2O => sn-Glycero-3-phosphoethanolamine + H+ + Hexadecenoate (n-C16:1) in the cytosol. Lysophospholipase L2 (2-acylglycerophosphoethanolamine, n-C16:1) (EC 3.1.1.5), encoded by QA5_RS16740.
- 2-Acyl-sn-glycero-3-phosphoethanolamine (n-C18:0) + H2O => sn-Glycero-3-phosphoethanolamine + H+ + octadecanoate (n-C18:0) in the cytosol. Lysophospholipase L2 (2-acylglycerophosphoethanolamine, n-C18:0) (EC 3.1.1.5), encoded by QA5_RS16740.
- 2-Acyl-sn-glycero-3-phosphoethanolamine (n-C18:1) + H2O => sn-Glycero-3-phosphoethanolamine + H+ + octadecenoate (n-C18:1) in the cytosol. Lysophospholipase L2 (2-acylglycerophosphoethanolamine, n-C18:1) (EC 3.1.1.5), encoded by QA5_RS16740.
- 2-Acyl-sn-glycero-3-phosphoglycerol (n-C12:0) + H2O => laurate + Glycerophosphoglycerol + H+ in the cytosol. Lysophospholipase L2 (2-acylglycerophosphoglycerol, n-C12:0) (EC 3.1.1.5), encoded by QA5_RS16740.
- 2-Acyl-sn-glycero-3-phosphoglycerol (n-C14:0) + H2O => Glycerophosphoglycerol + H+ + tetradecanoate (n-C14:0) in the cytosol. Lysophospholipase L2 (2-acylglycerophosphoglycerol, n-C14:0) (EC 3.1.1.5), encoded by QA5_RS16740.
- 2-Acyl-sn-glycero-3-phosphoglycerol (n-C14:1) + H2O => Glycerophosphoglycerol + H+ + tetradecenoate (n-C14:1) in the cytosol. Lysophospholipase L2 (2-acylglycerophosphoglycerol, n-C14:1) (EC 3.1.1.5), encoded by QA5_RS16740.
- 2-Acyl-sn-glycero-3-phosphoglycerol (n-C16:0) + H2O => Glycerophosphoglycerol + H+ + Hexadecanoate (n-C16:0) in the cytosol. Lysophospholipase L2 (2-acylglycerophosphoglycerol, n-C16:0) (EC 3.1.1.5), encoded by QA5_RS16740.
- 2-Acyl-sn-glycero-3-phosphoglycerol (n-C16:1) + H2O => Glycerophosphoglycerol + H+ + Hexadecenoate (n-C16:1) in the cytosol. Lysophospholipase L2 (2-acylglycerophosphoglycerol, n-C16:1) (EC 3.1.1.5), encoded by QA5_RS16740.
- 2-Acyl-sn-glycero-3-phosphoglycerol (n-C18:0) + H2O => Glycerophosphoglycerol + H+ + octadecanoate (n-C18:0) in the cytosol. Lysophospholipase L2 (2-acylglycerophosphoglycerol, n-C18:0) (EC 3.1.1.5), encoded by QA5_RS16740.
- 2-Acyl-sn-glycero-3-phosphoglycerol (n-C18:1) + H2O => Glycerophosphoglycerol + H+ + octadecenoate (n-C18:1) in the cytosol. Lysophospholipase L2 (2-acylglycerophosphoglycerol, n-C18:1) (EC 3.1.1.5), encoded by QA5_RS16740.

Genes: QA5_RS03415, QA5_RS04040, QA5_RS15895, 1151205.3.865.peg, QA5_RS08330, QA5_RS12885, QA5_RS05185, QA5_RS04800, QA5_RS15275, QA5_RS10115, QA5_RS07590, QA5_RS07040, QA5_RS15120, QA5_RS09210, QA5_RS11665, QA5_RS07035, QA5_RS12165, QA5_RS07145, QA5_RS05905, QA5_RS16740, QA5_RS15095